Reactions with no subsystem in Salmonella typhimurium (strain LT2 / SGSC1412 / ATCC 700720) (part 1 of 6)
Subsystem of Path2Models BMID000000141143, a genome-scale metabolic model of Salmonella typhimurium (strain LT2 / SGSC1412 / ATCC 700720). It holds 889 reactions and 586 genes.

- C15814 <=> C15815 in the intracellular. R07462 (EC 2.7.7.73), encoded by thiF.
- 2-iminoacetate + C15815 + L-tyrosine zwitterion <=> 4-methyl-5-(2-phosphonatooxyethyl)thiazole(2-) in the intracellular. R07465, encoded by thiG.
- 4-methyl-5-(2-phosphonatooxyethyl)thiazole(2-) <=> C15815 + 1-deoxy-D-xylulose 5-phosphate(2-) + L-tyrosine zwitterion in the intracellular. R07464, encoded by thiG or thiH.
- 2-iminoacetate + 1-deoxy-D-xylulose 5-phosphate(2-) + a thiocarboxy-adenylated-[ThiS-Protein] <=> a ThiS sulfur-carrier protein + 2 H2O + (R,Z)- 2-(2-carboxy-4-methylthiazol-5(2H)-ylidene)ethyl phosphate in the intracellular. MNXR24802_i (EC 2.8.1.10), encoded by MetaCyc_GH9O_5139_MONOMER.
- diphosphate(3-) + a carboxy-adenylated-[ThiS sulfur-carrier protein] <=> a ThiS sulfur-carrier protein + ATP in the intracellular. MNXR24017_i (EC 2.7.7.73), no gene assigned.
- 2 H(+) + 2-Methyl-4-amino-5-hydroxymethylpyrimidine diphosphate + (R,Z)- 2-(2-carboxy-4-methylthiazol-5(2H)-ylidene)ethyl phosphate <=> diphosphate(3-) + CO(2) + thiamine(1+) monophosphate(2-) in the intracellular. MNXR62641_i (EC 2.5.1.3), encoded by MetaCyc_GH9O_5142_MONOMER.
- CoA + pyruvate + NAD(+) <=> NADH(2-) + CO(2) + acetyl-CoA(4-) in the intracellular. pyruvate:NAD+ 2-oxidoreductase (CoA-acetylating) (EC 1.2.1.-, 1.2.1.51, 1.2.4.1, 1.8.1.4, 2.3.1.12), encoded by aceE or aceF or lpdA or pflF or pflB or tdcE or pflD or MetaCyc_GH9O_188_MONOMER or MetaCyc_GH9O_2586_MONOMER.
- acetyl-CoA(4-) + Carboxybiotin-carboxyl-carrier protein <=> malonyl-CoA(5-) + Holo-[carboxylase] in the intracellular. Acetyl-CoA:carbon-dioxide ligase (ADP-forming) (EC 6.4.1.2), encoded by accA or accD or accB or accC.
- ATP + bicarbonate + Holo-[carboxylase] <=> Carboxybiotin-carboxyl-carrier protein + ADP + phosphate in the intracellular. biotin-carboxyl-carrier-protein:carbon-dioxide ligase (ADP-forming) (EC 6.3.4.14), encoded by accC or accA or accD or accB.
- H(+) + CoA + N(1)-acetylsperminium(3+) <=> acetyl-CoA(4-) + spermine(4+) in the intracellular. MNXR1597_i (EC 2.3.1.57, 2.6.1.29), encoded by MetaCyc_GH9O_1806_MONOMER.
- H(+) + CoA + Aliphatic-N-Acetyl-Diamines <=> an aliphatic α,ω-diamine + acetyl-CoA(4-) in the intracellular. MNXR20296_i (EC 2.3.1.57), encoded by MetaCyc_GH9O_1806_MONOMER.
- H(+) + CoA + N(1)-acetylspermidine <=> spermidine(3+) + acetyl-CoA(4-) in the intracellular. MNXR4886_i (EC 2.3.1.57), no gene assigned.
- H(+) + CoA + dTDP-4-acetamido-4,6-dideoxy-D-galactose <=> dTDP-4-amino-4,6-dideoxy-D-galactose + acetyl-CoA(4-) in the intracellular. TDPFUCACTRANS-RXN.c (EC 2.3.1.-, 2.3.1.210), encoded by MetaCyc_GH9O_4859_MONOMER.
- dTDP-4-amino-4,6-dideoxy-D-galactose + 2-oxoglutarate <=> dTDP-4-dehydro-6-deoxy-alpha-D-glucose + L-glutamate in the intracellular. dTDP-4-amino-4,6-dideoxy-D-galactose:2-oxoglutarate aminotransferase (EC 2.6.1.-, 2.6.1.59), encoded by MetaCyc_GH9O_4860_MONOMER.
- 3 H(+) + NH4(+) + 2 reduced ferredoxin + 2-oxoglutarate <=> 2 oxidized ferredoxin + H2O + L-glutamate in the intracellular. L-glutamate:ferredoxin oxidoreductase (deaminating) (EC 1.4.7.1), encoded by MetaCyc_GH9O_4143_MONOMER or MetaCyc_GH9O_4144_MONOMER.
- 2 H(+) + reduced ferredoxin <=> oxidized ferredoxin + H2 in the intracellular. hydrogen:ferredoxin oxidoreductase (EC 1.12.7.2, 1.12.99.-), encoded by MetaCyc_GH9O_1430_MONOMER or MetaCyc_GH9O_1431_MONOMER or MetaCyc_GH9O_3919_MONOMER or MetaCyc_GH9O_3920_MONOMER or MetaCyc_GH9O_3921_MONOMER or MetaCyc_GH9O_3922_MONOMER.
- 5 H(+) + NADH(2-) + 2 reduced ferredoxin <=> 2 oxidized ferredoxin + NAD(+) + 2 H2 in the intracellular. hydrogen:NAD+, ferredoxin oxidoreductase (EC 1.12.1.4), encoded by MetaCyc_GH9O_1430_MONOMER or MetaCyc_GH9O_1431_MONOMER or MetaCyc_GH9O_3919_MONOMER or MetaCyc_GH9O_3920_MONOMER or MetaCyc_GH9O_3921_MONOMER or MetaCyc_GH9O_3922_MONOMER.
- reduced ferredoxin + an oxidized plastocyanin <=> oxidized ferredoxin + hnu + a reduced plastocyanin in the intracellular. plastocyanin:ferredoxin oxidoreductase (light-dependent) (EC 1.97.1.12), no gene assigned.
- 2 plastoquinol-9 + dioxygen <=> 2 plastoquinone-9 + 2 H2O + 4 hnu in the intracellular. MNXR26753_i (EC 1.10.3.9), no gene assigned.
- 2 H(+) + plastoquinol-9 + 2 an oxidized plastocyanin <=> 4 H(+) + plastoquinone-9 + 2 a reduced plastocyanin in the intracellular. Plastoquinol:oxidized-plastocyanin oxidoreductase (EC 1.10.9.1, 1.10.99.1), no gene assigned.
- H(+) + 2 reduced ferredoxin + NADP(+) <=> 2 oxidized ferredoxin + NADPH in the intracellular. Ferredoxin:NADP+ oxidoreductase (EC 1.18.1.2), encoded by MetaCyc_GH9O_5049_MONOMER.
- H(+) + formate <=> CO(2) + H2 in the intracellular. R09094, encoded by fdnI or fdnH or fdnG or fdoI or fdoH or fdoG or fdhF or MetaCyc_GH9O_3536_MONOMER.
- CoA + 2-oxoglutarate + NAD(+) <=> NADH(2-) + CO(2) + succinyl-CoA(5-) in the intracellular. 2-Oxoglutarate dehydrogenase complex (EC 1.2.1.52, 1.2.4.2, 1.8.1.4, 2.3.1.61), encoded by lpdA or sucA or sucB.
- 2 H(+) + 2-oxoglutarate + Enzyme N6-(lipoyl)lysine <=> CO(2) + [Dihydrolipoyllysine-residue succinyltransferase] S-succinyldihydrolipoyllysine in the intracellular. 2-oxoglutarate:[dihydrolipoyllysine-residue succinyltransferase]-lipoyllysine 2-oxidoreductase (decarboxylating, acceptor-succinylating) (EC 1.2.4.2), encoded by lpdA or sucA or sucB.
- NAD(+) + (2R,3S)-3-isopropylmalate(2-) <=> NADH(2-) + CO(2) + 4-methyl-2-oxopentanoate in the intracellular. RXN-13158.c (EC 1.1.1.85), encoded by leuB or MetaCyc_GH9O_141_MONOMER.
- H(+) + glycine + succinyl-CoA <=> CoA + CO(2) + 5-aminolevulinate in the intracellular. MNXR61836_i (EC 2.3.1.37), encoded by MetaCyc_GH9O_4595_MONOMER.
- 2-Hydroxymuconate semialdehyde + CO(2) <=> H(+) + H(+) + 2-hydroxy-5-carboxymuconate-6-semialdehyde in the intracellular. MNXR62231_i, no gene assigned.
- H(+) + 2-hydroxy-5-carboxymuconate-6-semialdehyde <=> 3,4-dihydroxybenzoate + dioxygen in the intracellular. MNXR21085_i, no gene assigned.
- H2O + 3-demethylubiquinol-8 + an oxidized electron acceptor <=> 5-methoxy-2-methyl-3-octaprenylhydroquinone + AH2 + dioxygen in the intracellular. MNXR62055_i (EC 1.14.-.-), encoded by MetaCyc_GH9O_2868_MONOMER.
- H(+) + 5-methoxy-2-methyl-3-octaprenylhydroquinone + S-adenosyl-L-homocysteine <=> S-adenosyl-L-methionine + 6-methoxy-2-octaprenylhydroquinone in the intracellular. MNXR36762_i (EC 2.1.1.201), encoded by MetaCyc_GH9O_4916_MONOMER.
- H2O + NADP(+) + 6-methoxy-2-octaprenylhydroquinone <=> H(+) + 2-methoxy-6-(all-trans-octaprenyl)phenol + dioxygen + NADPH in the intracellular. MNXR36761_i (EC 1.14.13.-), encoded by MetaCyc_GH9O_3800_MONOMER.
- 2 H(+) + 2-oxoglutarate + dioxygen <=> 3 CO(2) + H2O + ethene in the intracellular. 2-oxoglutarate:oxygen oxidoreductase (decarboxylating, ethylene-forming) (EC 1.13.12.19), no gene assigned.
- H(+) + formate + an oxidized electron acceptor <=> CO(2) + AH2 in the intracellular. formate:acceptor oxidoreductase (EC 1.1.99.33), encoded by MetaCyc_GH9O_4987_MONOMER.
- AH2 + fumarate(2-) <=> succinate(2-) + an oxidized electron acceptor in the intracellular. succinate:acceptor oxidoreductase (EC 1.3.99.1), encoded by sdhC or sdhD or sdhA or sdhB or frdD or frdC or frdB or frdA or MetaCyc_GH9O_5460_MONOMER or MetaCyc_GH9O_5461_MONOMER.
- crotonobetainyl-CoA + AH2 <=> gamma-butyrobetainyl-CoA + an oxidized electron acceptor in the intracellular. MNXR61909_i (EC 1.3.99.-), encoded by MetaCyc_GH9O_89_MONOMER.
- 4-(trimethylammonio)butanoate + L-carnitinyl-CoA <=> (R)-carnitine + gamma-butyrobetainyl-CoA in the intracellular. MNXR63868_i (EC 2.8.3.-), encoded by MetaCyc_GH9O_87_MONOMER.
- diphosphate(3-) + AMP + L-carnitinyl-CoA <=> CoA + (R)-carnitine + ATP in the intracellular. MNXR62007_i (EC 6.2.1.-), encoded by MetaCyc_GH9O_86_MONOMER.
- H(+) + AH2 + N-methylmyosmine <=> (S)-nicotine + an oxidized electron acceptor in the intracellular. MNXR62777_i (EC 1.3.99.-), no gene assigned.
- H2O + an oxidized electron acceptor + 4-oxo-4-(pyridin-3-yl)butanoate <=> AH2 + 4-(6-hydroxypyridin-3-yl)-4-oxobutanoate in the intracellular. MNXR62780_i, no gene assigned.
- pyruvate + AH2 <=> (S)-lactate + an oxidized electron acceptor in the intracellular. MNXR62000_i, encoded by MetaCyc_GH9O_4579_MONOMER.
- H(+) + NADH(2-) + an oxidized electron acceptor <=> AH2 + NAD(+) in the intracellular. NADH:acceptor oxidoreductase (EC 1.6.99.3, 1.6.99.5), encoded by MetaCyc_GH9O_648_MONOMER or MetaCyc_GH9O_649_MONOMER or MetaCyc_GH9O_651_MONOMER or MetaCyc_GH9O_652_MONOMER or MetaCyc_GH9O_653_MONOMER or MetaCyc_GH9O_654_MONOMER or MetaCyc_GH9O_655_MONOMER or MetaCyc_GH9O_656_MONOMER or MetaCyc_GH9O_657_MONOMER or MetaCyc_GH9O_658_MONOMER or MetaCyc_GH9O_659_MONOMER or MetaCyc_GH9O_660_MONOMER.
- 2 H(+) + AMP + HSO(3)(-) + an oxidized electron acceptor <=> AH2 + adenosine 5'-phosphosulfate in the intracellular. AMP,sulfite:acceptor oxidoreductase (adenosine-5'-phosphosulfate-forming) (EC 1.8.99.2), encoded by MetaCyc_GH9O_3646_MONOMER.
- AH2 <=> an oxidized electron acceptor + H2 in the intracellular. hydrogen:(acceptor) oxidoreductase (EC 1.12.1.2, 1.12.2.1, 1.12.99.6), encoded by MetaCyc_GH9O_1430_MONOMER or MetaCyc_GH9O_1431_MONOMER or MetaCyc_GH9O_3919_MONOMER or MetaCyc_GH9O_3920_MONOMER or MetaCyc_GH9O_3921_MONOMER or MetaCyc_GH9O_3922_MONOMER.
- H2O + a D-amino acid + an oxidized electron acceptor <=> H(+) + NH4(+) + AH2 + a 2-oxocarboxylate in the intracellular. D-amino-acid:(acceptor) oxidoreductase (deaminating) (EC 1.4.99.1), encoded by MetaCyc_GH9O_1414_MONOMER.
- H(+) + 2-acetyllactate + an oxidized electron acceptor <=> CO(2) + butane-2,3-dione + AH2 in the intracellular. MNXR63289_i, no gene assigned.
- 2 H(+) + ascorbate + an oxidized electron acceptor <=> AH2 + Ascorbate radical in the intracellular. MNXR62255_i, no gene assigned.
- 2 H2O + an oxidized electron acceptor <=> hydrogen peroxide + AH2 in the intracellular. donor:hydrogen-peroxide oxidoreductase (EC 1.11.1.16, 1.11.1.21, 1.11.1.7), encoded by MetaCyc_GH9O_2019_MONOMER.
- AH2 + hydroxylamine <=> NH4(+) + H2O + an oxidized electron acceptor in the intracellular. ammonia:acceptor oxidoreductase (EC 1.7.99.1), encoded by MetaCyc_GH9O_2584_MONOMER.
- AH2 + (2E)-3-[(3aS,4S,5R,7aS)-5-hydroxy-7a-methyl-1-oxo-octahydro-1H-inden-4-yl]prop-2-enoyl-CoA <=> 5-hydroxy-3-[(3aS,4S,5R,7aS)-7a-methyl-1,5-dioxo-octahydro-1H-inden-4-yl]propanoyl-CoA + an oxidized electron acceptor in the intracellular. MNXR62680_i (EC 1.3.99.-), no gene assigned.
- H(+) + NADPH + 3-[(3aS,4S,7aS)-7a-methyl-1,5-dioxo-octahydro-1H-inden-4-yl]propanoyl-CoA <=> 5-hydroxy-3-[(3aS,4S,5R,7aS)-7a-methyl-1,5-dioxo-octahydro-1H-inden-4-yl]propanoyl-CoA + NADP(+) in the intracellular. MNXR22342_i (EC 1.1.1.145), no gene assigned.
- H(+) + beta-D-glucose 6-phosphate(2-) + NADPH <=> NADP(+) + D-sorbitol-6-phosphate in the intracellular. MNXR37010_i (EC 1.1.1.200), encoded by MetaCyc_GH9O_3516_MONOMER.
- H(+) + (S)-2-hydroxy-2-ethyl-3-oxobutanoate + NADPH <=> (2R,3R)-2,3-dihydroxy-3-methylpentanoate + NADP(+) in the intracellular. MNXR3146_i (EC 1.1.1.86), encoded by MetaCyc_GH9O_4844_MONOMER.
- 2 H(+) + L-3-oxoalaninate + NADPH <=> NADP(+) + L-serine in the intracellular. L-serine:NADP+ 3-oxidoreductase (EC 1.1.1.276), encoded by MetaCyc_GH9O_1795_MONOMER.
- 2-dehydro-L-idonate + NADPH + H(+) <=> L-idonate + NADP(+) in the intracellular. RXN0-7021, encoded by MetaCyc_GH9O_4520_MONOMER.
- H(+) + NADPH + 5-dehydro-D-gluconate <=> L-idonate + NADP(+) in the intracellular. MNXR6719_i (EC 1.1.1.128, 1.1.1.264), encoded by MetaCyc_GH9O_5630_MONOMER.
- H(+) + NADH(2-) + 5-dehydro-D-gluconate <=> L-idonate + NAD(+) in the intracellular. MNXR21918_i (EC 1.1.1.264, 1.1.1.n8), encoded by MetaCyc_GH9O_5630_MONOMER.
- 3 H(+) + 2 NADH(2-) + L-histidine zwitterion <=> L-histidinol(1+) + H2O + 2 NAD(+) in the intracellular. L-Histidinol:NAD+ oxidoreductase (EC 1.1.1.23), encoded by hisD or MetaCyc_GH9O_959_MONOMER.
- 2 H(+) + NADH(2-) + urate <=> 9H-xanthine + H2O + NAD(+) in the intracellular. MNXR26379_i (EC 1.17.1.4), no gene assigned.
- H(+) + NADH(2-) + a [2-oxoglutarate dehydrogenase E2 protein] N6-lipoyl-L-lysine <=> a [2-oxoglutarate dehydrogenase E2 protein] N6-dihydrolipoyl-L-lysine + NAD(+) in the intracellular. MNXR22917_i (EC 1.8.1.4), encoded by MetaCyc_GH9O_191_MONOMER or MetaCyc_GH9O_2794_MONOMER.
- H(+) + a [2-oxoglutarate dehydrogenase E2 protein] N6-dihydrolipoyl-L-lysine + succinyl-CoA <=> CoA + a [2-oxoglutarate dehydrogenase E2 protein] N6-S-succinyldihydrolipoyl-L-lysine in the intracellular. MNXR63852_i (EC 2.3.1.61), encoded by MetaCyc_GH9O_2793_MONOMER or MetaCyc_GH9O_2794_MONOMER.
- 2 H(+) + a [2-oxoglutarate dehydrogenase E2 protein] N6-lipoyl-L-lysine + 2-oxoglutarate <=> a [2-oxoglutarate dehydrogenase E2 protein] N6-S-succinyldihydrolipoyl-L-lysine + CO(2) in the intracellular. MNXR19607_i (EC 1.2.4.2), encoded by MetaCyc_GH9O_2794_MONOMER.
- 2 H(+) + formate + a menaquinone <=> H(+) + CO(2) + a menaquinol in the intracellular. MNXR52040_i (EC 1.1.5.6), encoded by MetaCyc_GH9O_1727_MONOMER or MetaCyc_GH9O_4987_MONOMER.
- H2O + dinitrogen oxide + a menaquinone <=> 2 nitric oxide + a menaquinol in the intracellular. MNXR62553_i (EC 1.7.5.2), encoded by MetaCyc_GH9O_3524_MONOMER.
- 2 H(+) + nitrite + H2O + a menaquinone <=> 2 H(+) + nitrate + a menaquinol in the intracellular. MNXR52426_i (EC 1.7.5.1), encoded by MetaCyc_GH9O_731_MONOMER.
- 5 H(+) + NADH(2-) + a menaquinone <=> 4 H(+) + a menaquinol + NAD(+) in the intracellular. MNXR63917_i (EC 1.6.5.-), encoded by MetaCyc_GH9O_650_MONOMER.
- H2O + trimethylamine + a menaquinone <=> H(+) + a menaquinol + trimethylamine N-oxide in the intracellular. MNXR52433_i (EC 1.7.2.3), encoded by MetaCyc_GH9O_4517_MONOMER.
- 2 H(+) + H2 + a menaquinone <=> 2 H(+) + a menaquinol in the intracellular. MNXR63898_i (EC 1.12.99.6), encoded by MetaCyc_GH9O_1430_MONOMER or MetaCyc_GH9O_1431_MONOMER or MetaCyc_GH9O_3919_MONOMER or MetaCyc_GH9O_3920_MONOMER or MetaCyc_GH9O_3921_MONOMER or MetaCyc_GH9O_3922_MONOMER.
- succinate(2-) + a menaquinone <=> a menaquinol + fumarate(2-) in the intracellular. MNXR52112_i (EC 1.3.5.4), encoded by MetaCyc_GH9O_5460_MONOMER or MetaCyc_GH9O_5461_MONOMER or MetaCyc_GH9O_5462_MONOMER or MetaCyc_GH9O_5463_MONOMER.
- a menaquinol + oxaloacetate <=> a menaquinone + (S)-malate in the intracellular. MNXR52452_i (EC 1.1.5.4), no gene assigned.
- protoporphyrinogen(2-) + 3 a menaquinone <=> 3 a menaquinol + Protoporphyrin in the intracellular. MNXR63934_i (EC 1.3.5.3), encoded by MetaCyc_GH9O_4933_MONOMER.
- a quinone + (S)-malate <=> a quinol + oxaloacetate in the intracellular. MNXR37177_i (EC 1.1.5.4), encoded by MetaCyc_GH9O_1730_MONOMER or MetaCyc_GH9O_4175_MONOMER.
- a quinone + shikimate <=> a quinol + 3-Dehydroshikimate in the intracellular. MNXR64180_i (EC 1.1.5.8), encoded by MetaCyc_GH9O_1971_MONOMER.
- a quinone + (-)-quinate <=> a quinol + (-)-3-dehydroquinate in the intracellular. quinate:quinone 3-oxidoreductase (EC 1.1.5.8), encoded by MetaCyc_GH9O_1971_MONOMER.
- citrate <=> acetate + oxaloacetate in the intracellular. citrate oxaloacetate-lyase (forming acetate from the pro-S carboxymethyl group of citrate) (EC 4.1.3.6), encoded by citD2 or citE2 or citF2 or citF or citE or citD or STM3120 or gltA or MetaCyc_GH9O_70_MONOMER or MetaCyc_GH9O_2930_MONOMER.
- H(+) + thioredoxin + trioxidosulfanidosulfate(1-) + O-acetyl-L-serine zwitterion <=> thioredoxin disulfide + acetate + L-cysteine zwitterion + HSO(3)(-) in the intracellular. O3-acetyl-L-serine:thiosulfate 2-amino-2-carboxyethyltransferase (reducing, L-cysteine-forming) (EC 2.5.1.47, 2.5.1.49, 4.2.99.8), encoded by STM0458 or cysK or cysM.
- 2 H(+) + acetate + L-selenocysteine zwitterion <=> H(+) + O-acetyl-L-serine zwitterion + hydrogen selenide in the intracellular. O3-Acetyl-L-serine acetate-lyase (adding hydrogen sulfide) (EC 2.5.1.47), encoded by MetaCyc_GH9O_512_MONOMER or MetaCyc_GH9O_524_MONOMER or MetaCyc_GH9O_4565_MONOMER.
- H(+) + NADPH + glutathioselenol(1-) <=> NADP(+) + glutathione + hydrogen selenide in the intracellular. MNXR62703_i, no gene assigned.
- glutathione + 4-hydroxynon-2-enal <=> 4-hydroxy-2-nonenal-glutathione conjugate in the intracellular. MNXR63158_i (EC 2.5.1.18), encoded by MetaCyc_GH9O_3912_MONOMER or MetaCyc_GH9O_4566_MONOMER.
- H2O + 4-hydroxy-2-nonenal-glutathione conjugate <=> L-glutamate + 4-hydroxy-2-nonenal-[Cys-Gly] conjugate in the intracellular. MNXR63159_i (EC 3.4.19.9), no gene assigned.
- H2O + 4-hydroxy-2-nonenal-[Cys-Gly] conjugate <=> glycine + 4-hydroxy-2-nonenal-[L-Cys] conjugate in the intracellular. MNXR63160_i (EC 3.4.11.2), no gene assigned.
- glycine + a [glycine-cleavage complex H protein] N6-lipoyl-L-lysine <=> a [glycine-cleavage complex H protein] N6-aminomethyldihydrolipoyl-L-lysine + CO(2) in the intracellular. MNXR20389_i (EC 1.4.4.2), encoded by MetaCyc_GH9O_3794_MONOMER.
- a [glycine-cleavage complex H protein] N6-aminomethyldihydrolipoyl-L-lysine + (6S)-5,6,7,8-tetrahydrofolate <=> a [glycine-cleavage complex H protein] N6-dihydrolipoyl-L-lysine + NH4(+) + (6R)-5,10-methylenetetrahydrofolate in the intracellular. MNXR20390_i (EC 2.1.2.10), encoded by MetaCyc_GH9O_3794_MONOMER.
- H(+) + NADH(2-) + a [glycine-cleavage complex H protein] N6-lipoyl-L-lysine <=> a [glycine-cleavage complex H protein] N6-dihydrolipoyl-L-lysine + NAD(+) in the intracellular. MNXR23378_i (EC 1.8.1.4), encoded by MetaCyc_GH9O_191_MONOMER or MetaCyc_GH9O_3794_MONOMER.
- CoA + 2-oxoglutarate + NAD(+) <=> NADH(2-) + CO(2) + succinyl-CoA in the intracellular. MNXR61625_i, encoded by MetaCyc_GH9O_2794_MONOMER.
- ADP + phosphate + succinyl-CoA <=> CoA + succinate(2-) + ATP in the intracellular. MNXR64187_i (EC 6.2.1.5), encoded by MetaCyc_GH9O_2790_MONOMER or MetaCyc_GH9O_2791_MONOMER.
- H(+) + succinate(2-) + cystathionine <=> L-cysteine zwitterion + O-succinyl-L-homoserinate(1-) in the intracellular. R02508 (EC 2.5.1.48), encoded by metB.
- (5-hydroxyindol-3-yl)acetaldehyde + L-cysteine zwitterion <=> 5-hydroxyindole thiazolidine carboxylate + H2O in the intracellular. MNXR21031_i, no gene assigned.
- L-cysteine zwitterion + a [ThiI sulfur-carrier protein]-L-cysteine <=> a [ThiI sulfur-carrier protein]-S-sulfanylcysteine + L-alanine zwitterion in the intracellular. MNXR49832_i (EC 2.8.1.7), encoded by MetaCyc_GH9O_388_MONOMER or MetaCyc_GH9O_1953_MONOMER or MetaCyc_GH9O_1955_MONOMER.
- a ThiI sulfur-carrier protein + AMP + a thiocarboxy-adenylated-[ThiS-Protein] <=> a [ThiI sulfur-carrier protein]-S-sulfanylcysteine + a carboxy-adenylated-[ThiS sulfur-carrier protein] in the intracellular. MNXR24016_i, no gene assigned.
- AMP + an L-cysteine desulfurase + a thiocarboxy-adenylated-[ThiS-Protein] <=> an [L-cysteine desulfurase]-S-sulfanyl-L-cysteine + a carboxy-adenylated-[ThiS sulfur-carrier protein] in the intracellular. MNXR22265_i, no gene assigned.
- a carboxy-adenylated small subunit of molybdopterin synthase + an [L-cysteine desulfurase]-S-sulfanyl-L-cysteine <=> a thiocarboxylated small subunit of molybdopterin synthase + AMP + an L-cysteine desulfurase in the intracellular. MNXR22178_i (EC 2.8.1.11), no gene assigned.
- 2 a small subunit of molybdopterin synthase + molybdopterin(3-) <=> 2 a thiocarboxylated small subunit of molybdopterin synthase + precursor Z + H2O in the intracellular. MNXR63500_i (EC 2.8.1.12), encoded by MetaCyc_GH9O_2708_MONOMER.
- diphosphate(3-) + precursor Z <=> GTP in the intracellular. MNXR9544_i (EC 4.1.99.18), encoded by MetaCyc_GH9O_2711_MONOMER.
- an L-cysteine desulfurase + S-sulfanyl-[acceptor] <=> an [L-cysteine desulfurase]-S-sulfanyl-L-cysteine + a sulfur acceptor in the intracellular. MNXR49618_i, encoded by MetaCyc_GH9O_388_MONOMER or MetaCyc_GH9O_1953_MONOMER or MetaCyc_GH9O_1955_MONOMER.
- L-cysteine zwitterion + an L-cysteine desulfurase <=> L-alanine zwitterion + an [L-cysteine desulfurase]-S-sulfanyl-L-cysteine in the intracellular. MNXR24160_i (EC 2.8.1.7), encoded by MetaCyc_GH9O_388_MONOMER or MetaCyc_GH9O_1953_MONOMER or MetaCyc_GH9O_1955_MONOMER.
- H(+) + a pimelyl-[acp] + L-alanine zwitterion <=> 8-amino-7-oxononanoic acid zwitterion + CO(2) + holo-[acyl-carrier protein] in the intracellular. MNXR37414_i (EC 2.3.1.47), encoded by MetaCyc_GH9O_2721_MONOMER.
- a ubiquitin C-terminal thioester + H2O <=> a ubiquitin + holo-[acyl-carrier protein] in the intracellular. MNXR36937_i (EC 3.1.2.15, 3.4.19.12), encoded by MetaCyc_GH9O_694_MONOMER.
- CO(2) + a 3-oxoacyl-[acp] + holo-[acyl-carrier protein] <=> a 2,3,4-saturated fatty acyl-[acp] + a malonyl-[acp] in the intracellular. MNXR36837_i (EC 2.3.1.41), encoded by MetaCyc_GH9O_590_MONOMER or MetaCyc_GH9O_2323_MONOMER or MetaCyc_GH9O_2327_MONOMER.
- H(+) + NADH(2-) + a trans-2-enoyl-[acyl-carrier protein] <=> a 2,3,4-saturated fatty acyl-[acp] + NAD(+) in the intracellular. MNXR20330_i (EC 1.3.1.9), no gene assigned.
- H(+) + a trans-2-enoyl-[acyl-carrier protein] + NADPH <=> NADP(+) + a 2,3,4-saturated fatty acyl-[acp] in the intracellular. MNXR20331_i (EC 1.3.1.10), no gene assigned.
- ATP + fatty acid anion + holo-[acyl-carrier protein] <=> diphosphate(3-) + AMP + a 2,3,4-saturated fatty acyl-[acp] in the intracellular. MNXR63930_i (EC 6.2.1.20), encoded by MetaCyc_GH9O_3736_MONOMER.
- H(+) + MoO2-molybdopterin cofactor + GTP <=> diphosphate(3-) + Mo(VI)-molybdopterin guanine dinucleotide in the intracellular. MNXR63860_i (EC 2.7.7.77), encoded by MetaCyc_GH9O_4942_MONOMER.
- H(+) + an apo glycine-cleavage complex H protein + lipoate + ATP <=> diphosphate(3-) + AMP + a [glycine-cleavage complex H protein] N6-lipoyl-L-lysine in the intracellular. MNXR24114_i (EC 2.7.7.63), encoded by MetaCyc_GH9O_5743_MONOMER.
- AMP + a [glycine-cleavage complex H protein] N6-lipoyl-L-lysine <=> an apo glycine-cleavage complex H protein + lipoyl-AMP(1-) in the intracellular. MNXR62758_i (EC 2.7.7.63), encoded by MetaCyc_GH9O_5743_MONOMER.
- AMP + a [lipoyl-carrier protein] N6-lipoyl-L-lysine <=> lipoyl-AMP(1-) + lipoylprotein in the intracellular. MNXR63595_i (EC 2.7.7.63), encoded by MetaCyc_GH9O_5743_MONOMER.
- H2O + a [lipoyl-carrier protein] N6-lipoyl-L-lysine <=> lipoate + lipoylprotein in the intracellular. MNXR62751_i (EC 3.5.1.-), no gene assigned.
- H(+) + ribose-1-arsenate + dihydrolipoate <=> lipoate + aldehydo-D-ribose + arsenite(1-) in the intracellular. MNXR22786_i, encoded by MetaCyc_GH9O_5408_MONOMER.
- H2O + cytidine <=> aldehydo-D-ribose + cytosine in the intracellular. MNXR5507_i (EC 3.2.2.-), no gene assigned.
- H2O + uridine <=> uracil + aldehydo-D-ribose in the intracellular. MNXR6175_i (EC 3.2.2.3), encoded by MetaCyc_GH9O_2882_MONOMER.
- H(+) + ADP + D-ribose 5-phosphate <=> aldehydo-D-ribose + ATP in the intracellular. MNXR62118_i (EC 2.7.1.15), encoded by MetaCyc_GH9O_4819_MONOMER.
- H2O + guanosine <=> aldehydo-D-ribose + guanine in the intracellular. MNXR24172_i (EC 3.2.2.1), no gene assigned.
- H2O + adenosine <=> adenine + aldehydo-D-ribose in the intracellular. MNXR20082_i (EC 3.2.2.7), encoded by MetaCyc_GH9O_61_MONOMER.
- beta-D-ribose <=> aldehydo-D-ribose in the intracellular. MNXR24255_i, no gene assigned.
- 5'-deoxy-5'-fluoroadenosine + phosphate <=> 5-fluoro-5-deoxy-D-ribose-1-phosphate + adenine in the intracellular. MNXR21687_i (EC 2.4.2.1), encoded by MetaCyc_GH9O_532_MONOMER or MetaCyc_GH9O_5740_MONOMER.
- 5-fluoro-5-deoxy-D-ribose-1-phosphate <=> 5-fluoro-5-deoxy-d-ribulose-1-phosphate in the intracellular. MNXR21688_i (EC 5.3.1.-), no gene assigned.
- fluoroacetaldehyde + glycerone phosphate <=> 5-fluoro-5-deoxy-d-ribulose-1-phosphate in the intracellular. MNXR21689_i, no gene assigned.
- 5'-chloro-5'-deoxyadenosine + phosphate <=> 5-chloro-5-deoxyribose 1-phosphate + adenine in the intracellular. MNXR21667_i (EC 2.4.2.1), encoded by MetaCyc_GH9O_532_MONOMER or MetaCyc_GH9O_5740_MONOMER.
- 2 H(+) + an epoxyqueuosine34 in tRNA + adenine + L-methionine zwitterion <=> a 7-aminomethyl-7-deazaguanosine34 in tRNA + S-adenosyl-L-methionine in the intracellular. MNXR24120_i (EC 2.4.99.17), encoded by MetaCyc_GH9O_3176_MONOMER.
- 7-ammoniomethyl-7-deazaguanine + a guanine34 in tRNA <=> a 7-aminomethyl-7-deazaguanosine34 in tRNA + guanine in the intracellular. MNXR63854_i (EC 2.4.2.29), encoded by MetaCyc_GH9O_3174_MONOMER.
- H(+) + S-adenosyl-L-homocysteine + 5'-deoxyadenosine + L-methionine zwitterion + an unsulfurated sulfur acceptor + 2-methylthio-N-6-isopentyl adenosine-37 tRNA <=> 2 S-adenosyl-L-methionine + N-6-isopentyl adenosine-37 tRNA + S-sulfanyl-[acceptor] in the intracellular. MNXR49860_i (EC 2.8.1.-), encoded by MetaCyc_GH9O_2869_MONOMER.
- H(+) + biotin + 2 5'-deoxyadenosine + 2 L-methionine zwitterion + an unsulfurated sulfur acceptor <=> dethiobiotin(1-) + 2 S-adenosyl-L-methionine + S-sulfanyl-[acceptor] in the intracellular. MNXR49040_i (EC 2.8.1.6), encoded by MetaCyc_GH9O_2722_MONOMER.
- H(+) + L-cysteine zwitterion + a sulfur acceptor <=> L-alanine zwitterion + S-sulfanyl-[acceptor] in the intracellular. MNXR62633_i (EC 2.8.1.7), encoded by MetaCyc_GH9O_388_MONOMER or MetaCyc_GH9O_1953_MONOMER or MetaCyc_GH9O_1955_MONOMER.
- H2O + 3-sulfino-L-alanine <=> L-alanine zwitterion + HSO(3)(-) in the intracellular. MNXR24150_i (EC 4.4.1.-), encoded by MetaCyc_GH9O_3705_MONOMER.
- H(+) + thioredoxin disulfide + HSO(3)(-) + hydrogen sulfide <=> thioredoxin + trioxidosulfanidosulfate(1-) in the intracellular. MNXR63944_i (EC 2.8.1.-), encoded by MetaCyc_GH9O_4369_MONOMER.
- thioredoxin + ribonucleoside diphosphate <=> thioredoxin disulfide + H2O + 2'-deoxyribonucleoside diphosphate in the intracellular. 2'-Deoxyribonucleoside diphosphate:oxidized-thioredoxin 2'-oxidoreductase (EC 1.17.4.1), encoded by MetaCyc_GH9O_705_MONOMER or MetaCyc_GH9O_706_MONOMER or MetaCyc_GH9O_3479_MONOMER or MetaCyc_GH9O_3480_MONOMER.
- thioredoxin + alkyl hydroperoxide <=> thioredoxin disulfide + H2O + a primary alcohol in the intracellular. MNXR63926_i (EC 1.11.1.15), encoded by MetaCyc_GH9O_456_MONOMER or MetaCyc_GH9O_1574_MONOMER.
- H2O + glycerol 1-phosphodiester <=> H(+) + sn-glycerol 3-phosphate(2-) + a primary alcohol in the intracellular. Glycerophosphodiester glycerophosphohydrolase (EC 3.1.4.46), encoded by MetaCyc_GH9O_701_MONOMER or MetaCyc_GH9O_4404_MONOMER.
- a primary alcohol + an oxidized azurin <=> aldehyde + a reduced azurin in the intracellular. alcohol:azurin oxidoreductase (EC 1.1.9.1), encoded by MetaCyc_GH9O_1491_MONOMER or MetaCyc_GH9O_1728_MONOMER or MetaCyc_GH9O_2684_MONOMER.
- 2 an oxidized cytochrome cL + a primary alcohol <=> 2 a reduced cytochrome cL + aldehyde in the intracellular. MNXR37386_i (EC 1.1.2.7), encoded by MetaCyc_GH9O_1491_MONOMER or MetaCyc_GH9O_1728_MONOMER or MetaCyc_GH9O_2684_MONOMER.
- a primary alcohol + 2 an oxidized cytochrome c550 <=> aldehyde + 2 a reduced cytochrome c550 in the intracellular. MNXR37387_i (EC 1.1.2.8), encoded by MetaCyc_GH9O_1491_MONOMER or MetaCyc_GH9O_1728_MONOMER or MetaCyc_GH9O_2684_MONOMER.
- H(+) + aldehyde + NADPH <=> NADP(+) + a primary alcohol in the intracellular. primary_alcohol:NADP+ oxidoreductase (EC 1.1.1.2, 1.1.1.71), encoded by MetaCyc_GH9O_1491_MONOMER or MetaCyc_GH9O_1728_MONOMER or MetaCyc_GH9O_2684_MONOMER.
- a primary alcohol + phosphate <=> phosphate monoester (0) + H2O in the intracellular. phosphate-monoester phosphohydrolase (EC 3.1.3.1, 3.1.3.2), encoded by MetaCyc_GH9O_5223_MONOMER.
- acceptor beta-D-glucuronoside + H2O <=> a primary alcohol + D-glucuronate in the intracellular. MNXR61891_i (EC 3.2.1.31), no gene assigned.
- H2O + acetyl ester <=> H(+) + acetate + a primary alcohol in the intracellular. Acetic-ester acetylhydrolase (EC 3.1.1.6), encoded by MetaCyc_GH9O_3071_MONOMER.
- H2O + NAD(+) + a primary alcohol <=> H(+) + NADH(2-) + alkyl hydroperoxide in the intracellular. MNXR62107_i (EC 1.8.1.-), encoded by MetaCyc_GH9O_2947_MONOMER.
- H(+) + NADH(2-) + 3-oxo-3-phenylpropionyl-CoA <=> 3-hydroxy-3-phenylpropionyl-CoA + NAD(+) in the intracellular. MNXR62092_i, no gene assigned.
- H2O + (E)-cinnamoyl-CoA(4-) <=> 3-hydroxy-3-phenylpropionyl-CoA in the intracellular. MNXR22491_i, no gene assigned.
- H(+) + 3-oxo-3-phenylpropionyl-CoA + NADPH <=> 3-hydroxy-3-phenylpropionyl-CoA + NADP(+) in the intracellular. MNXR63197_i, no gene assigned.
- 1-pyrroline-3-hydroxy-5-carboxylate + NADP(+) + 2 H2O <=> NADPH + H(+) + 4-hydroxy-L-glutamate: C5H8NO5 in the intracellular. RXN-14050, encoded by MetaCyc_GH9O_2420_MONOMER.
- H(+) + NADPH + succinyl-CoA <=> CoA + 4-oxobutanoate + NADP(+) in the intracellular. MNXR63636_i (EC 1.2.1.76), encoded by MetaCyc_GH9O_1777_MONOMER or MetaCyc_GH9O_3459_MONOMER.